AGORA2 Bacillus atrophaeus BACI051 E: Biotin metabolism
Organism: Bacillus atrophaeus BACI051 E
10 reactions and 14 genes.

- L-alanine + H+ + Pimeloyl-CoA <-> 8-Amino-7-oxononanoate + CO2 + CoA in the cytosol. 8-amino-7-oxononanoate synthase (EC 2.3.1.47), no gene assigned.
- 8-Amino-7-oxononanoate + S-Adenosyl-L-methionine <-> S-Adenosyl-4-methylthio-2-oxobutanoate + 7,8-Diaminononanoate in the cytosol. adenosylmethionine-8-amino-7-oxononanoate transaminase (EC 2.6.1.62), encoded by 882455.3.1186.peg or 882455.3.3418.peg or 882455.3.710.peg.
- ATP + CO2 + 7,8-Diaminononanoate -> ADP + Dethiobiotin + 3 H+ + phosphate in the cytosol. dethiobiotin synthase (EC 6.3.3.3), encoded by 882455.3.1184.peg.
- S-Adenosyl-L-methionine + Dethiobiotin + Sulfur -> Biotin + 5-Deoxyadenosine + H+ + L-methionine in the cytosol. Biotin synthase (EC 2.8.1.6), encoded by 882455.3.1183.peg.
- Biotin amide + H2O <-> Biotin + Ammonium in the cytosol. Biotin-amide amidohydrolase, encoded by BAC51E_RS07240 or WP_003329038.1 or BAC51E_RS18020 or WP_003325747.1.
- ATP + Biotin + H+ -> Biotinyl-5-AMP + Diphosphate in the cytosol. Biotin-[Acetyl Coenzyme A-Carboxylase] Ligase (EC 6.2.1.11, 6.3.4.10, 6.3.4.11, 6.3.4.15, 6.3.4.9), encoded by WP_034718312.1.
- Biotinyl-5-AMP + Diphosphate -> ATP + Biotin + H+ in the cytosol. biotin-[acetyl-CoA-carboxylase] ligase, irreversible (EC 6.2.1.11, 6.3.4.9, 6.3.4.10, 6.3.4.11, 6.3.4.15), encoded by WP_034718312.1.
- Apocarboxylase (Lys residue) + Biotinyl-5-AMP -> AMP + Holocarboxylase (biotin covalent bound to Lys residue of apoC) + H+ in the cytosol. Holocarboxylase Synthestase (Biotin Protein Ligase), encoded by WP_034718312.1.
- Holocarboxylase (biotin covalent bound to Lys residue of apoC) + ATP + Bicarbonate -> ADP + Carboxybiotin-carboxyl-carrier protein + H+ + phosphate in the cytosol. biotin-carboxyl-carrier-protein:carbon-dioxide ligase (ADP-forming), encoded by (unknown gene and BAC51E_RS12270 and BAC51E_RS02880 and BAC51E_RS12265) or WP_013390418.1.
- Biocytin + H2O -> Biotin + L-lysine in the cytosol. Biotinidase (Biotin) (EC 3.5.1.12), encoded by BAC51E_RS07240 or WP_003329038.1 or WP_003325747.1 or BAC51E_RS18020.

Genes: 882455.3.1186.peg, 882455.3.3418.peg, 882455.3.710.peg, BAC51E_RS07240, WP_003329038.1, BAC51E_RS18020, WP_003325747.1, WP_034718312.1, BAC51E_RS12270, BAC51E_RS02880, BAC51E_RS12265, WP_013390418.1, 882455.3.1183.peg, 882455.3.1184.peg